One subsystem of P3_H7 (Mvgnu/glyclact), a genome-scale metabolic model of an organism or community that the file does not name: 4 reactions and 3 genes.
The model file names no subsystems; reactions are grouped by the subsystem or pathway that their identifiers have in BiGG, VMH, KEGG or MetaCyc, so a group may be only a fragment of its pathway.

- 3-Ureidoisobutyrate + H2O + 2 H+ => L-3-Amino-isobutanoate + CO2 + Ammonium in the cytosol. Beta ureidopropionase, encoded by NDCMDGGI_01843.
- H2O + O2 + Urate => 5-Hydroxyisourate + Hydrogen peroxide + H+ in the cytosol. Urate oxidase (EC 1.7.3.3), no gene assigned.
- 5-Hydroxyisourate + H2O <=> 5-Hydroxy-2-oxo-4-ureido-2,5-dihydro-1H-imidazole-5-carboxylate in the cytosol. Hydroxyisourate hydrolase (EC 3.5.2.17), encoded by NDCMDGGI_01489.
- 5-Hydroxy-2-oxo-4-ureido-2,5-dihydro-1H-imidazole-5-carboxylate + H+ => Allantoin + CO2 in the cytosol. 5-Hydroxy-2-oxo-4-ureido-2,5-dihydro-1H-imidazole-5-carboxylate decarboxylase, spontaneous, encoded by NDCMDGGI_01488.

Subsystem: Alternate Carbon and Nitrogen source, Nucleotide Metabolism